One subsystem of bin28.mdl (vicru93/Community-scale-metabolic-modelling-in-AD), a genome-scale metabolic model of an organism or community that the file does not name: 3 reactions and 2 genes.
The model file names no subsystems; reactions are grouped by the subsystem or pathway that their identifiers have in BiGG, VMH, KEGG or MetaCyc, so a group may be only a fragment of its pathway.

1. Geranylgeranyl-diphosphate:geranylgeranyl-diphosphate geranylgeranyltransferase, EC 2.5.1.32, 2.5.1.99
   2 Geranylgeranyl diphosphate => PPi + H+ + Prephytoene diphosphate  (cytosol)
   Genes: bin28.fa_assembly.RAST.CDS.139 and bin28.fa_assembly.RAST.CDS.139_mRNA

2. prephytoene diphosphate:geranylgeranyl-diphosphate geranylgeranyltransferase, EC 2.5.1.32
   Prephytoene diphosphate => PPi + H+ + 15-cis-Phytoene  (cytosol)
   Genes: bin28.fa_assembly.RAST.CDS.139 and bin28.fa_assembly.RAST.CDS.139_mRNA

3. prephytoene diphosphate:geranylgeranyl-diphosphate geranylgeranyltransferase, EC 2.5.1.32
   Prephytoene diphosphate => PPi + H+ + Phytoene  (cytosol)
   Genes: bin28.fa_assembly.RAST.CDS.139 and bin28.fa_assembly.RAST.CDS.139_mRNA

Genes: bin28.fa_assembly.RAST.CDS.139, bin28.fa_assembly.RAST.CDS.139_mRNA

Subsystem: Carotenoid biosynthesis